model (SysBioChalmers/EnzymeConstrained_humanModels): Biotin metabolism
Organism: Homo sapiens
14 reactions and 4 genes.

reaction | equation | compartment | EC | gene rule | PMID
HMR_7662 | biocytin + H2O -> biotin + lysine | nucleus | 3.5.1.12 | BTD | -
HMR_7663 | biocytin + H2O -> biotin + lysine | extracellular | 3.5.1.12 | BTD | -
HMR_7661 | biocytin + H2O -> biotin + lysine | cytosol | 3.5.1.12 | BTD | -
HMR_7668 | ATP + biotin + H+ -> biotinyl-5-AMP + PPi | cytosol | 6.3.4.9, 6.3.4.10, 6.3.4.11, 6.3.4.15 | HLCS | -
HMR_7670 | apoC-lys + biotinyl-5-AMP -> AMP + apoC-lys_btn + H+ | cytosol | 6.3.4.9, 6.3.4.10, 6.3.4.11, 6.3.4.15 | HLCS | -
HMR_7671 | apoC-lys_btn + H2O -> m00185c + biocytin | cytosol | 3.4.-.- | - | -
HMR_7669 | m00185c + lysine -> apoC-lys + H+ + H2O | cytosol | - | - | -
HMR_7672 | apoC-lys_btn + ATP + HCO3- -> ADP + carboxybiotin-carboxyl-carrier + Pi | cytosol | 6.3.4.14 | ACACB or ACACA | -
HMR_7673 | acetyl-CoA + carboxybiotin-carboxyl-carrier + H+ -> apoC-lys_btn + malonyl-CoA | cytosol | 6.4.1.2 | ACACB or ACACA | -
APOCFm: Apocarboxylase Formation, Mitochondrial | lysine + m00185m -> H+ + H2O + apoC-lys | mitochondria | - | - | -
BTNPLm: Holocarboxylase Synthestase (Biotin Protein Ligase), Mitochondrial | apoC-lys + biotinyl-5-AMP -> AMP + H+ + apoC-lys_btn | mitochondria | 3.5.1.12 | HLCS | -
APOC_LYS_BTNPm: Proteolysis of ApoC-Lys-Biotin, Mitochondrial | H2O + apoC-lys_btn -> m00185m + biocytin | mitochondria | - | - | -
BTNDm: Biotinidase (Biotin), Mitochondrial | H2O + biocytin -> lysine + biotin | mitochondria | 3.5.1.12 | BTD | 12459313, 15059618
BACCLm: Biotin-[Acetyl Coenzyme A-Carboxylase] Ligase, Mitochondrial | ATP + H+ + biotin -> PPi + biotinyl-5-AMP | mitochondria | 6.3.4.15 | HLCS | 12459313, 7842009

Genes: BTD, HLCS, ACACB, ACACA